One subsystem of Nmb_iTM560 (Fxe/biomodels), a genome-scale metabolic model of an organism or community that the file does not name: 5 reactions and 4 genes.
The model file names no subsystems; reactions are grouped by the subsystem or pathway that their identifiers have in BiGG, VMH, KEGG or MetaCyc, so a group may be only a fragment of its pathway.

1. Malic enzyme (NAD), EC 1.1.1.38, 1.1.1.39
   L-Malate + NAD+ -> CO2 + NADH + Pyruvate  (cytosol)
   Genes: NMB0671

2. Malic enzyme (NADP), EC 1.1.1.40
   L-Malate + NADP+ -> CO2 + NADPH + Pyruvate  (cytosol)
   Genes: NMB0671

3. Inorganic diphosphatase, EC 3.6.1.1
   H2O + Diphosphate -> H+ + 2 Phosphate  (cytosol)
   Genes: NMB1467 or NMB0641

4. Inorganic triphosphatase, EC 3.6.1.25
   H2O + Inorganic triphosphate -> H+ + Phosphate + Diphosphate  (cytosol)
   Genes: NMB1467

5. Phosphoenolpyruvate carboxylase, EC 4.1.1.31
   CO2 + H2O + Phosphoenolpyruvate -> H+ + Oxaloacetate + Phosphate  (cytosol)
   Genes: NMB2061

Genes: NMB0671, NMB1467, NMB0641, NMB2061

Subsystem: Anaplerotic Reactions